Oxford Tomato Core Model (cropsinsilico/ODE_FBA_Photosynthesis2021): leucine biosynthesis
Organism: an organism or community that the file does not name
7 reactions.

1. 2-ISOPROPYLMALATESYN-RXN:NIL, EC 2.3.3.13
   ACETYL-COA + 2-KETO-ISOVALERATE + H2O => 3-CARBOXY-3-HYDROXY-ISOCAPROATE + H+ + CO-A  (plastid)

2. 3-ISOPROPYLMALISOM-RXN:NIL, EC 4.2.1.33
   3-CARBOXY-3-HYDROXY-ISOCAPROATE => H2O + CPD-9451  (plastid)

3. RXN-8991:NIL, EC 4.2.1.33
   H2O + CPD-9451 => 2-D-THREO-HYDROXY-3-CARBOXY-ISOCAPROATE  (plastid)

4. 3-ISOPROPYLMALDEHYDROG-RXN:3-isopropylmalate dehydrogenase, EC 1.1.1.85
   NAD + 2-D-THREO-HYDROXY-3-CARBOXY-ISOCAPROATE => NADH + H+ + CPD-7100  (plastid)

5. RXN-7800:NIL
   CPD-7100 + H+ => 2K-4CH3-PENTANOATE + CARBON-DIOXIDE  (plastid)

6. BRANCHED-CHAINAMINOTRANSFERLEU-RXN:Branched-chain amino acid aminotransferase, EC 2.6.1.42
   L-Leucine + 2-KETOGLUTARATE <=> L-Glutamate + 2K-4CH3-PENTANOATE  (plastid)

7. BRANCHED-CHAINAMINOTRANSFERLEU-RXN:Branched-chain amino acid aminotransferase, EC 2.6.1.42
   2-KETOGLUTARATE + L-Leucine <=> L-Glutamate + 2K-4CH3-PENTANOATE  (mitochondrion)